Klebsiella_aerogenes_MODEL (pavan-kumar-s/community_modelling): Cysteine Metabolism
Organism: Klebsiella aerogenes
4 reactions and 7 genes.
The model file names no subsystems; reactions are grouped by the subsystem or pathway that their identifiers have in BiGG, VMH, KEGG or MetaCyc, so a group may be only a fragment of its pathway.

1. Sulfate adenyltransferase (rxn09240_c0)
   H2O + ATP + GTP + Sulfate => Phosphate + PPi + GDP + H+ + APS  (cytosol)
   Genes: Klebsiella_aerogenes.CDS.1708 and Klebsiella_aerogenes.CDS.1709
   MetaNetX MNXR104241

2. O3-acetyl-L-serine:thiosulfate 2-amino-2-carboxyethyltransferase (reducing, L-cysteine-forming) (rxn05733_c0), EC 2.5.1.49, 2.5.1.47
   H2S2O3 + O-Acetyl-L-serine + trdrd => Acetate + H+ + Sulfite + L-Cysteine + trdox  (cytosol)
   Genes: Klebsiella_aerogenes.CDS.4223
   KEGG R04859; MetaNetX MNXR95636

3. phosphoadenylyl-sulfate reductase (glutaredoxin) (rxn09069_c0), EC 1.8.4.8
   3-phosphoadenylylsulfate + glutaredoxin (reduced) <=> Adenosine 3-5-bisphosphate + H+ + Sulfite + glutaredoxin (oxidized)  (cytosol)
   Genes: (Klebsiella_aerogenes.CDS.3786 and Klebsiella_aerogenes.CDS.3447) or Klebsiella_aerogenes.CDS.4102
   MetaNetX MNXR102377

4. Adenosine 3',5'-bisphosphate 3'-phosphohydrolase (rxn00137_c0), EC 3.1.3.7
   H2O + Adenosine 3-5-bisphosphate => Phosphate + AMP  (cytosol)
   Genes: Klebsiella_aerogenes.CDS.3328
   Rhea 10041, 10043; KEGG R00188; MetaNetX MNXR96321

Genes: Klebsiella_aerogenes.CDS.1708, Klebsiella_aerogenes.CDS.1709, Klebsiella_aerogenes.CDS.4223, Klebsiella_aerogenes.CDS.3328, Klebsiella_aerogenes.CDS.3786, Klebsiella_aerogenes.CDS.3447, Klebsiella_aerogenes.CDS.4102